A KEGG organism pathway
Organism: Staphylococcus aureus subsp. aureus ED98 (Prokaryotes > Bacteria > Bacilli > Staphylococcus) (part 1 of 6)
The steps and any description are KEGG's general ones. This genome's genes are matched to them by orthology.

## Reaction sequence 1
1) Acetyl-[acyl-carrier protein] + Malonyl-[acyl-carrier protein] <=> Acetoacetyl-[acp]. Acetyl-[acyl-carrier protein] + Malonyl-[acyl-carrier protein] <=> Acetoacetyl-[acp] + CO2 + Acyl-carrier protein (R04355, EC 2.3.1.179). Catalysed by 3-oxoacyl-[acyl-carrier-protein] synthase II: fabF (SAAV_0945).
2) Acetoacetyl-[acp] <=> (3R)-3-Hydroxybutanoyl-[acyl-carrier protein]. (3R)-3-Hydroxybutanoyl-[acyl-carrier protein] + NADP+ <=> Acetoacetyl-[acp] + NADPH + H+ (R04533, EC 1.1.1.100). Catalysed by 3-oxoacyl-[acyl-carrier protein] reductase: fabG1 (SAAV_1203), SAAV_1255.
3) (3R)-3-Hydroxybutanoyl-[acyl-carrier protein] <=> But-2-enoyl-[acyl-carrier protein]. (3R)-3-Hydroxybutanoyl-[acyl-carrier protein] <=> But-2-enoyl-[acyl-carrier protein] + H2O (R04428, EC 4.2.1.59). Catalysed by 3-hydroxyacyl-[acyl-carrier-protein] dehydratase: fabZ (SAAV_2154).
4) But-2-enoyl-[acyl-carrier protein] <=> Butyryl-[acp]. Butyryl-[acp] + NAD+ <=> But-2-enoyl-[acyl-carrier protein] + NADH + H+ (R04429, EC 1.3.1.9). Catalysed by enoyl-[acyl-carrier protein] reductase I: fabI (SAAV_0973). Alternatively: Butyryl-[acp] + NADP+ <=> But-2-enoyl-[acyl-carrier protein] + NADPH + H+ (R04430, EC 1.3.1.10). Catalysed by enoyl-[acyl-carrier protein] reductase I: fabI.
5) Butyryl-[acp] + Malonyl-[acyl-carrier protein] <=> 3-Oxohexanoyl-[acp]. Butyryl-[acp] + Malonyl-[acyl-carrier protein] <=> 3-Oxohexanoyl-[acp] + CO2 + Acyl-carrier protein (R04952, EC 2.3.1.179). Catalysed by 3-oxoacyl-[acyl-carrier-protein] synthase II: fabF.
6) 3-Oxohexanoyl-[acp] <=> (3R)-3-Hydroxyhexanoyl-[acyl-carrier protein]. (3R)-3-Hydroxyhexanoyl-[acyl-carrier protein] + NADP+ <=> 3-Oxohexanoyl-[acp] + NADPH + H+ (R04953, EC 1.1.1.100). Catalysed by 3-oxoacyl-[acyl-carrier protein] reductase: fabG1, SAAV_1255.
7) (3R)-3-Hydroxyhexanoyl-[acyl-carrier protein] <=> trans-Hex-2-enoyl-[acp]. (3R)-3-Hydroxyhexanoyl-[acyl-carrier protein] <=> trans-Hex-2-enoyl-[acp] + H2O (R04954, EC 4.2.1.59). Catalysed by 3-hydroxyacyl-[acyl-carrier-protein] dehydratase: fabZ.
8) trans-Hex-2-enoyl-[acp] <=> Hexanoyl-[acp]. Hexanoyl-[acp] + NAD+ <=> trans-Hex-2-enoyl-[acp] + NADH + H+ (R04955, EC 1.3.1.9). Catalysed by enoyl-[acyl-carrier protein] reductase I: fabI. Alternatively: Hexanoyl-[acp] + NADP+ <=> trans-Hex-2-enoyl-[acp] + NADPH + H+ (R04956, EC 1.3.1.10). Catalysed by enoyl-[acyl-carrier protein] reductase I: fabI.
9) Hexanoyl-[acp] + Malonyl-[acyl-carrier protein] <=> 3-Oxooctanoyl-[acp]. Hexanoyl-[acp] + Malonyl-[acyl-carrier protein] <=> 3-Oxooctanoyl-[acp] + CO2 + Acyl-carrier protein (R04957, EC 2.3.1.179). Catalysed by 3-oxoacyl-[acyl-carrier-protein] synthase II: fabF.
10) 3-Oxooctanoyl-[acp] <=> (3R)-3-Hydroxyoctanoyl-[acyl-carrier protein]. (3R)-3-Hydroxyoctanoyl-[acyl-carrier protein] + NADP+ <=> 3-Oxooctanoyl-[acp] + NADPH + H+ (R04536, EC 1.1.1.100). Catalysed by 3-oxoacyl-[acyl-carrier protein] reductase: fabG1, SAAV_1255.
11) (3R)-3-Hydroxyoctanoyl-[acyl-carrier protein] <=> trans-Oct-2-enoyl-[acp]. (3R)-3-Hydroxyoctanoyl-[acyl-carrier protein] <=> trans-Oct-2-enoyl-[acp] + H2O (R04537, EC 4.2.1.59). Catalysed by 3-hydroxyacyl-[acyl-carrier-protein] dehydratase: fabZ.
12) trans-Oct-2-enoyl-[acp] <=> Octanoyl-[acp]. Octanoyl-[acp] + NAD+ <=> trans-Oct-2-enoyl-[acp] + NADH + H+ (R04958, EC 1.3.1.9). Catalysed by enoyl-[acyl-carrier protein] reductase I: fabI. Alternatively: Octanoyl-[acp] + NADP+ <=> trans-Oct-2-enoyl-[acp] + NADPH + H+ (R04959, EC 1.3.1.10). Catalysed by enoyl-[acyl-carrier protein] reductase I: fabI.
13) Octanoyl-[acp] + Malonyl-[acyl-carrier protein] <=> 3-Oxodecanoyl-[acp]. Octanoyl-[acp] + Malonyl-[acyl-carrier protein] <=> 3-Oxodecanoyl-[acp] + CO2 + Acyl-carrier protein (R04960, EC 2.3.1.179). Catalysed by 3-oxoacyl-[acyl-carrier-protein] synthase II: fabF.
14) 3-Oxodecanoyl-[acp] <=> (3R)-3-Hydroxydecanoyl-[acyl-carrier protein]. (3R)-3-Hydroxydecanoyl-[acyl-carrier protein] + NADP+ <=> 3-Oxodecanoyl-[acp] + NADPH (R04534, EC 1.1.1.100). Catalysed by 3-oxoacyl-[acyl-carrier protein] reductase: fabG1, SAAV_1255.
15) (3R)-3-Hydroxydecanoyl-[acyl-carrier protein] <=> trans-Dec-2-enoyl-[acp]. (3R)-3-Hydroxydecanoyl-[acyl-carrier protein] <=> trans-Dec-2-enoyl-[acp] + H2O (R04535, EC 4.2.1.59). Catalysed by 3-hydroxyacyl-[acyl-carrier-protein] dehydratase: fabZ.
16) trans-Dec-2-enoyl-[acp] <=> Decanoyl-[acp]. Decanoyl-[acp] + NAD+ <=> trans-Dec-2-enoyl-[acp] + NADH + H+ (R04961, EC 1.3.1.9). Catalysed by enoyl-[acyl-carrier protein] reductase I: fabI. Alternatively: Decanoyl-[acp] + NADP+ <=> trans-Dec-2-enoyl-[acp] + NADPH + H+ (R04962, EC 1.3.1.10). Catalysed by enoyl-[acyl-carrier protein] reductase I: fabI.
17) Decanoyl-[acp] + Malonyl-[acyl-carrier protein] <=> 3-Oxododecanoyl-[acp]. Decanoyl-[acp] + Malonyl-[acyl-carrier protein] <=> 3-Oxododecanoyl-[acp] + CO2 + Acyl-carrier protein (R04963, EC 2.3.1.179). Catalysed by 3-oxoacyl-[acyl-carrier-protein] synthase II: fabF.
18) 3-Oxododecanoyl-[acp] <=> (3R)-3-Hydroxydodecanoyl-[acyl-carrier protein]. (3R)-3-Hydroxydodecanoyl-[acyl-carrier protein] + NADP+ <=> 3-Oxododecanoyl-[acp] + NADPH + H+ (R04964, EC 1.1.1.100). Catalysed by 3-oxoacyl-[acyl-carrier protein] reductase: fabG1, SAAV_1255.
19) (3R)-3-Hydroxydodecanoyl-[acyl-carrier protein] <=> trans-Dodec-2-enoyl-[acp]. (3R)-3-Hydroxydodecanoyl-[acyl-carrier protein] <=> trans-Dodec-2-enoyl-[acp] + H2O (R04965, EC 4.2.1.59). Catalysed by 3-hydroxyacyl-[acyl-carrier-protein] dehydratase: fabZ.
20) trans-Dodec-2-enoyl-[acp] <=> Dodecanoyl-[acyl-carrier protein]. Dodecanoyl-[acyl-carrier protein] + NAD+ <=> trans-Dodec-2-enoyl-[acp] + NADH + H+ (R04724, EC 1.3.1.9). Catalysed by enoyl-[acyl-carrier protein] reductase I: fabI. Alternatively: Dodecanoyl-[acyl-carrier protein] + NADP+ <=> trans-Dodec-2-enoyl-[acp] + NADPH + H+ (R04725, EC 1.3.1.10). Catalysed by enoyl-[acyl-carrier protein] reductase I: fabI.
21) Dodecanoyl-[acyl-carrier protein] + Malonyl-[acyl-carrier protein] <=> 3-Oxotetradecanoyl-[acp]. Dodecanoyl-[acyl-carrier protein] + Malonyl-[acyl-carrier protein] <=> 3-Oxotetradecanoyl-[acp] + CO2 + Acyl-carrier protein (R04726, EC 2.3.1.179). Catalysed by 3-oxoacyl-[acyl-carrier-protein] synthase II: fabF.
22) 3-Oxotetradecanoyl-[acp] <=> (3R)-3-Hydroxytetradecanoyl-[acyl-carrier protein]. (3R)-3-Hydroxytetradecanoyl-[acyl-carrier protein] + NADP+ <=> 3-Oxotetradecanoyl-[acp] + NADPH + H+ (R04566, EC 1.1.1.100). Catalysed by 3-oxoacyl-[acyl-carrier protein] reductase: fabG1, SAAV_1255.
23) (3R)-3-Hydroxytetradecanoyl-[acyl-carrier protein] <=> trans-Tetradec-2-enoyl-[acp]. (3R)-3-Hydroxytetradecanoyl-[acyl-carrier protein] <=> trans-Tetradec-2-enoyl-[acp] + H2O (R04568, EC 4.2.1.59). Catalysed by 3-hydroxyacyl-[acyl-carrier-protein] dehydratase: fabZ.
24) trans-Tetradec-2-enoyl-[acp] <=> Tetradecanoyl-[acp]. Tetradecanoyl-[acp] + NAD+ <=> trans-Tetradec-2-enoyl-[acp] + NADH + H+ (R04966, EC 1.3.1.9). Catalysed by enoyl-[acyl-carrier protein] reductase I: fabI. Alternatively: Tetradecanoyl-[acp] + NADP+ <=> trans-Tetradec-2-enoyl-[acp] + NADPH + H+ (R04967, EC 1.3.1.10). Catalysed by enoyl-[acyl-carrier protein] reductase I: fabI.
25) Tetradecanoyl-[acp] + Malonyl-[acyl-carrier protein] <=> 3-Oxohexadecanoyl-[acp]. Tetradecanoyl-[acp] + Malonyl-[acyl-carrier protein] <=> 3-Oxohexadecanoyl-[acp] + CO2 + Acyl-carrier protein (R04968, EC 2.3.1.179). Catalysed by 3-oxoacyl-[acyl-carrier-protein] synthase II: fabF.
26) 3-Oxohexadecanoyl-[acp] <=> (3R)-3-Hydroxypalmitoyl-[acyl-carrier protein]. (3R)-3-Hydroxypalmitoyl-[acyl-carrier protein] + NADP+ <=> 3-Oxohexadecanoyl-[acp] + NADPH + H+ (R04543, EC 1.1.1.100). Catalysed by 3-oxoacyl-[acyl-carrier protein] reductase: fabG1, SAAV_1255.
27) (3R)-3-Hydroxypalmitoyl-[acyl-carrier protein] <=> trans-Hexadec-2-enoyl-[acp]. (3R)-3-Hydroxypalmitoyl-[acyl-carrier protein] <=> trans-Hexadec-2-enoyl-[acp] + H2O (R04544, EC 4.2.1.59). Catalysed by 3-hydroxyacyl-[acyl-carrier-protein] dehydratase: fabZ.
28) trans-Hexadec-2-enoyl-[acp] <=> Hexadecanoyl-[acp]. Hexadecanoyl-[acp] + NAD+ <=> trans-Hexadec-2-enoyl-[acp] + NADH + H+ (R04969, EC 1.3.1.9). Catalysed by enoyl-[acyl-carrier protein] reductase I: fabI. Alternatively: Hexadecanoyl-[acp] + NADP+ <=> trans-Hexadec-2-enoyl-[acp] + NADPH + H+ (R04970, EC 1.3.1.10). Catalysed by enoyl-[acyl-carrier protein] reductase I: fabI.

## Reaction sequence 2
1) Acetyl-CoA + Oxaloacetate <=> Citrate. Citrate + CoA <=> Acetyl-CoA + H2O + Oxaloacetate (R00351, EC 2.3.3.1, 2.3.3.5). Catalysed by citrate synthase: gltA (SAAV_1685).
2) Citrate <=> Isocitrate. Citrate <=> cis-Aconitate + H2O (R01325, EC 4.2.1.3). Catalysed by aconitate hydratase: acnA (SAAV_1331). Then: Isocitrate <=> cis-Aconitate + H2O (R01900, EC 4.2.1.3). Catalysed by aconitate hydratase: acnA. Alternatively: Citrate <=> Isocitrate (R01324, EC 4.2.1.3). Catalysed by aconitate hydratase: acnA.
3) Isocitrate <=> 2-Oxoglutarate. Isocitrate + NADP+ <=> Oxalosuccinate + NADPH + H+ (R01899, EC 1.1.1.42). Catalysed by isocitrate dehydrogenase: icd (SAAV_1684). Then: Oxalosuccinate <=> 2-Oxoglutarate + CO2 (R00268, EC 1.1.1.42). Catalysed by isocitrate dehydrogenase: icd. Alternatively: Isocitrate + NADP+ <=> 2-Oxoglutarate + CO2 + NADPH + H+ (R00267, EC 1.1.1.42). Catalysed by isocitrate dehydrogenase: icd.
4) 2-Oxoglutarate + Enzyme N6-(lipoyl)lysine => [Dihydrolipoyllysine-residue succinyltransferase] S-succinyldihydrolipoyllysine. 2-Oxoglutarate + Thiamin diphosphate <=> 3-Carboxy-1-hydroxypropyl-ThPP + CO2 (R00621, EC 1.2.4.2). Catalysed by 2-oxoglutarate dehydrogenase E1 component: sucA (SAAV_1397). Then: 3-Carboxy-1-hydroxypropyl-ThPP + Enzyme N6-(lipoyl)lysine <=> [Dihydrolipoyllysine-residue succinyltransferase] S-succinyldihydrolipoyllysine + Thiamin diphosphate (R03316, EC 1.2.4.2). Catalysed by 2-oxoglutarate dehydrogenase E1 component: sucA. Alternatively: 2-Oxoglutarate + Enzyme N6-(lipoyl)lysine <=> [Dihydrolipoyllysine-residue succinyltransferase] S-succinyldihydrolipoyllysine + CO2 (R01700, EC 1.2.4.2). Catalysed by 2-oxoglutarate dehydrogenase E1 component: sucA.
5) [Dihydrolipoyllysine-residue succinyltransferase] S-succinyldihydrolipoyllysine => Succinyl-CoA + Enzyme N6-(dihydrolipoyl)lysine. Succinyl-CoA + Enzyme N6-(dihydrolipoyl)lysine <=> CoA + [Dihydrolipoyllysine-residue succinyltransferase] S-succinyldihydrolipoyllysine (R02570, EC 2.3.1.61). Catalysed by 2-oxoglutarate dehydrogenase E2 component (dihydrolipoamide succinyltransferase): sucB (SAAV_1396).
6) Enzyme N6-(dihydrolipoyl)lysine <=> Enzyme N6-(lipoyl)lysine. Enzyme N6-(dihydrolipoyl)lysine + NAD+ <=> Enzyme N6-(lipoyl)lysine + NADH + H+ (R07618, EC 1.8.1.4). Catalysed by dihydrolipoyl dehydrogenase: pdhD (SAAV_1061), lpdA (SAAV_1511).
  Alternative to steps 4-5: 2-Oxoglutarate <=> Succinyl-CoA. 2 Reduced ferredoxin + Succinyl-CoA + CO2 + 2 H+ <=> 2 Oxidized ferredoxin + 2-Oxoglutarate + CoA (R01197, EC 1.2.7.11, 1.2.7.3). Catalysed by 2-oxoglutarate/2-oxoacid ferredoxin oxidoreductase subunit alpha: SAAV_1264; 2-oxoglutarate/2-oxoacid ferredoxin oxidoreductase subunit beta: SAAV_1265.
7) Succinyl-CoA <=> Succinate. ATP + Succinate + CoA <=> ADP + Orthophosphate + Succinyl-CoA (R00405, EC 6.2.1.5). Catalysed by succinyl-CoA synthetase alpha subunit: sucD (SAAV_1220); succinyl-CoA synthetase beta subunit: sucC (SAAV_1219).
8) Succinate <=> Fumarate. Quinone + Succinate <=> Hydroquinone + Fumarate (R02164, EC 1.3.5.1). Catalysed by succinate dehydrogenase flavoprotein subunit: sdhA (SAAV_1116); succinate dehydrogenase iron-sulfur subunit: sdhB (SAAV_1117); succinate dehydrogenase cytochrome b subunit: sdhC (SAAV_1115).
9) Fumarate <=> (S)-Malate. (S)-Malate <=> Fumarate + H2O (R01082, EC 4.2.1.2). Catalysed by fumarate hydratase, class II: fumC (SAAV_1870).
10) (S)-Malate <=> Oxaloacetate. (S)-Malate + Quinone <=> Oxaloacetate + Hydroquinone (R00361, EC 1.1.5.4). Catalysed by malate dehydrogenase (quinone): mqo1 (SAAV_2430), mqo2 (SAAV_2673).

## Reaction sequence 3 (genes listed for only part of it)
1) GTP <=> Formamidopyrimidine nucleoside triphosphate. GTP + H2O <=> Formamidopyrimidine nucleoside triphosphate (R00428, EC 3.5.4.16). Catalysed by GTP cyclohydrolase IB: SAAV_0529.
2) Formamidopyrimidine nucleoside triphosphate <=> 2,5-Diaminopyrimidine nucleoside triphosphate. Formamidopyrimidine nucleoside triphosphate + H2O <=> 2,5-Diaminopyrimidine nucleoside triphosphate + Formate (R05046, EC 3.5.4.16). Catalysed by GTP cyclohydrolase IB: SAAV_0529.
3) 2,5-Diaminopyrimidine nucleoside triphosphate <=> 2,5-Diamino-6-(5'-triphosphoryl-3',4'-trihydroxy-2'-oxopentyl)-amino-4-oxopyrimidine (R05048, EC 3.5.4.16). Catalysed by GTP cyclohydrolase IB: SAAV_0529.
4) 2,5-Diamino-6-(5'-triphosphoryl-3',4'-trihydroxy-2'-oxopentyl)-amino-4-oxopyrimidine <=> 7,8-Dihydroneopterin 3'-triphosphate. 7,8-Dihydroneopterin 3'-triphosphate + H2O <=> 2,5-Diamino-6-(5'-triphosphoryl-3',4'-trihydroxy-2'-oxopentyl)-amino-4-oxopyrimidine (R04639, EC 3.5.4.16). Catalysed by GTP cyclohydrolase IB: SAAV_0529.
5) 7,8-Dihydroneopterin 3'-triphosphate <=> Dihydroneopterin phosphate. Reaction R04638. No gene is listed for this step.
6) Dihydroneopterin phosphate <=> 7,8-Dihydroneopterin. Reaction R04621. No gene is listed for this step.
  Alternative to steps 5-6: 7,8-Dihydroneopterin 3'-triphosphate <=> 7,8-Dihydroneopterin. 7,8-Dihydroneopterin 3'-triphosphate + 3 H2O <=> 7,8-Dihydroneopterin + 3 Orthophosphate (R04620, EC 3.1.3.1). Catalysed by alkaline phosphatase: SAAV_2695.
7) 7,8-Dihydroneopterin <=> 6-(Hydroxymethyl)-7,8-dihydropterin. 7,8-Dihydroneopterin <=> Glycolaldehyde + 6-(Hydroxymethyl)-7,8-dihydropterin (R03504, EC 4.1.2.25). Catalysed by 7,8-dihydroneopterin aldolase/epimerase/oxygenase: folB (SAAV_0462).
8) 6-(Hydroxymethyl)-7,8-dihydropterin <=> 6-Hydroxymethyl-7,8-dihydropterin diphosphate. ATP + 6-(Hydroxymethyl)-7,8-dihydropterin <=> AMP + 6-Hydroxymethyl-7,8-dihydropterin diphosphate (R03503, EC 2.7.6.3). Catalysed by 2-amino-4-hydroxy-6-hydroxymethyldihydropteridine diphosphokinase: folK (SAAV_0463).
9) From the product of step 7: 6-(Hydroxymethyl)-7,8-dihydropterin <=> Dihydropteroate. 6-(Hydroxymethyl)-7,8-dihydropterin + 4-Aminobenzoate <=> Dihydropteroate + H2O (R03066, EC 2.5.1.15). Catalysed by dihydropteroate synthase: folP (SAAV_0461).
10) From the product of step 8: 6-Hydroxymethyl-7,8-dihydropterin diphosphate <=> Dihydropteroate. 6-Hydroxymethyl-7,8-dihydropterin diphosphate + 4-Aminobenzoate <=> Diphosphate + Dihydropteroate (R03067, EC 2.5.1.15). Catalysed by dihydropteroate synthase: folP.
11) Dihydropteroate <=> Dihydrofolate. ATP + Dihydropteroate + L-Glutamate <=> ADP + Orthophosphate + Dihydrofolate (R02237, EC 6.3.2.12, 6.3.2.17). Catalysed by dihydrofolate synthase / folylpolyglutamate synthase: folC (SAAV_1648).
12) Dihydrofolate <=> Tetrahydrofolate. Tetrahydrofolate + NAD+ <=> Dihydrofolate + NADH + H+ (R00936, EC 1.5.1.3). Catalysed by dihydrofolate reductase: folA (SAAV_1409). Alternatively: Tetrahydrofolate + NADP+ <=> Dihydrofolate + NADPH + H+ (R00939, EC 1.5.1.3). Catalysed by dihydrofolate reductase: folA.

## Reaction sequence 4
1) beta-D-Glucose 6-phosphate <=> D-Glucono-1,5-lactone 6-phosphate. beta-D-Glucose 6-phosphate + NADP+ <=> D-Glucono-1,5-lactone 6-phosphate + NADPH + H+ (R02736, EC 1.1.1.363, 1.1.1.49). Catalysed by glucose-6-phosphate 1-dehydrogenase: zwf (SAAV_1495). Alternatively: beta-D-Glucose 6-phosphate + NAD+ <=> D-Glucono-1,5-lactone 6-phosphate + NADH + H+ (R10907, EC 1.1.1.363). Catalysed by glucose-6-phosphate 1-dehydrogenase: zwf.
2) D-Glucono-1,5-lactone 6-phosphate <=> 6-Phospho-D-gluconate. D-Glucono-1,5-lactone 6-phosphate + H2O <=> 6-Phospho-D-gluconate (R02035, EC 3.1.1.31). Catalysed by 6-phosphogluconolactonase: SAAV_1989.
3) 6-Phospho-D-gluconate <=> D-Ribulose 5-phosphate. 6-Phospho-D-gluconate + NADP+ <=> D-Ribulose 5-phosphate + CO2 + NADPH + H+ (R01528, EC 1.1.1.44). Catalysed by 6-phosphogluconate dehydrogenase: SAAV_1502. Alternatively: 6-Phospho-D-gluconate + NAD+ <=> D-Ribulose 5-phosphate + CO2 + NADH + H+ (R10221, EC 1.1.1.343). Catalysed by 6-phosphogluconate dehydrogenase: SAAV_1502.
4) D-Ribulose 5-phosphate <=> D-Xylulose 5-phosphate (R01529, EC 5.1.3.1). Catalysed by ribulose-phosphate 3-epimerase: rpe (SAAV_1194).
5) From the product of step 3: D-Ribulose 5-phosphate <=> D-Ribose 5-phosphate. D-Ribose 5-phosphate <=> D-Ribulose 5-phosphate (R01056, EC 5.3.1.6). Catalysed by ribose 5-phosphate isomerase A: SAAV_2400.
6) D-Ribose 5-phosphate + D-Xylulose 5-phosphate <=> Sedoheptulose 7-phosphate + D-Glyceraldehyde 3-phosphate. Sedoheptulose 7-phosphate + D-Glyceraldehyde 3-phosphate <=> D-Ribose 5-phosphate + D-Xylulose 5-phosphate (R01641, EC 2.2.1.1). Catalysed by transketolase: tkt (SAAV_1323).
7) Sedoheptulose 7-phosphate + D-Glyceraldehyde 3-phosphate <=> D-Erythrose 4-phosphate + D-Fructose 6-phosphate (R08575, EC 2.2.1.2). Catalysed by transaldolase: tal (SAAV_1791).
8) D-Erythrose 4-phosphate + D-Xylulose 5-phosphate <=> D-Fructose 6-phosphate + D-Glyceraldehyde 3-phosphate. D-Fructose 6-phosphate + D-Glyceraldehyde 3-phosphate <=> D-Erythrose 4-phosphate + D-Xylulose 5-phosphate (R01067, EC 2.2.1.1). Catalysed by transketolase: tkt.
9) D-Fructose 6-phosphate <=> alpha-D-Glucose 6-phosphate. alpha-D-Glucose 6-phosphate <=> D-Fructose 6-phosphate (R13199, EC 5.3.1.9). Catalysed by glucose-6-phosphate isomerase: pgi (SAAV_0923).
10) alpha-D-Glucose 6-phosphate <=> beta-D-Glucose 6-phosphate (R02739, EC 5.3.1.9). Catalysed by glucose-6-phosphate isomerase: pgi.

## Reaction sequence 5
1) Pyruvate <=> (S)-2-Acetolactate. (S)-2-Acetolactate + CO2 <=> 2 Pyruvate (R00226, EC 2.2.1.6). Catalysed by acetolactate synthase I/II/III large subunit: ilvB (SAAV_2102), budB (SAAV_2268); acetolactate synthase I/III small subunit: SAAV_2103.
2) (S)-2-Acetolactate <=> 3-Hydroxy-3-methyl-2-oxobutanoic acid (R05071, EC 1.1.1.86). Catalysed by ketol-acid reductoisomerase: ilvC (SAAV_2104).
3) 3-Hydroxy-3-methyl-2-oxobutanoic acid => (R)-2,3-Dihydroxy-3-methylbutanoate. (R)-2,3-Dihydroxy-3-methylbutanoate + NADP+ <=> 3-Hydroxy-3-methyl-2-oxobutanoic acid + NADPH + H+ (R04440, EC 1.1.1.86). Catalysed by ketol-acid reductoisomerase: ilvC.
  Alternative to steps 2-3: (S)-2-Acetolactate => (R)-2,3-Dihydroxy-3-methylbutanoate. (R)-2,3-Dihydroxy-3-methylbutanoate + NADP+ <=> (S)-2-Acetolactate + NADPH + H+ (R04439, EC 1.1.1.86). Catalysed by ketol-acid reductoisomerase: ilvC.
4) (R)-2,3-Dihydroxy-3-methylbutanoate <=> 3-Methyl-2-oxobutanoic acid. (R)-2,3-Dihydroxy-3-methylbutanoate <=> 3-Methyl-2-oxobutanoic acid + H2O (R04441, EC 4.2.1.9). Catalysed by dihydroxy-acid dehydratase: ilvD (SAAV_2101).
5) 3-Methyl-2-oxobutanoic acid <=> L-Valine. L-Valine + 2-Oxoglutarate <=> 3-Methyl-2-oxobutanoic acid + L-Glutamate (R01214, EC 2.6.1.42). Catalysed by branched-chain amino acid aminotransferase: ilvE (SAAV_0517).
6) New starting compound: 2-Oxobutanoate <=> (S)-2-Aceto-2-hydroxybutanoate. Pyruvate + 2-Oxobutanoate <=> (S)-2-Aceto-2-hydroxybutanoate + CO2 (R08648, EC 2.2.1.6). Catalysed by acetolactate synthase I/II/III large subunit: ilvB, budB; acetolactate synthase I/III small subunit: SAAV_2103.
7) (S)-2-Aceto-2-hydroxybutanoate <=> (R)-3-Hydroxy-3-methyl-2-oxopentanoate (R05069, EC 1.1.1.86). Catalysed by ketol-acid reductoisomerase: ilvC.
8) (R)-3-Hydroxy-3-methyl-2-oxopentanoate => (R)-2,3-Dihydroxy-3-methylpentanoate. (R)-2,3-Dihydroxy-3-methylpentanoate + NADP+ <=> (R)-3-Hydroxy-3-methyl-2-oxopentanoate + NADPH + H+ (R05068, EC 1.1.1.86). Catalysed by ketol-acid reductoisomerase: ilvC.
9) (R)-2,3-Dihydroxy-3-methylpentanoate <=> (S)-3-Methyl-2-oxopentanoic acid. (R)-2,3-Dihydroxy-3-methylpentanoate <=> (S)-3-Methyl-2-oxopentanoic acid + H2O (R05070, EC 4.2.1.9). Catalysed by dihydroxy-acid dehydratase: ilvD.
10) (S)-3-Methyl-2-oxopentanoic acid <=> L-Isoleucine. L-Isoleucine + 2-Oxoglutarate <=> (S)-3-Methyl-2-oxopentanoic acid + L-Glutamate (R02199, EC 2.6.1.42). Catalysed by branched-chain amino acid aminotransferase: ilvE.

## Reaction sequence 6
1) 5-Phospho-alpha-D-ribose 1-diphosphate + L-Glutamine <=> 5-Phosphoribosylamine. 5-Phosphoribosylamine + Diphosphate + L-Glutamate <=> L-Glutamine + 5-Phospho-alpha-D-ribose 1-diphosphate + H2O (R01072, EC 2.4.2.14). Catalysed by amidophosphoribosyltransferase: purF (SAAV_1035).
2) 5-Phosphoribosylamine <=> 5'-Phosphoribosylglycinamide. ATP + 5-Phosphoribosylamine + Glycine <=> ADP + Orthophosphate + 5'-Phosphoribosylglycinamide (R04144, EC 6.3.4.13). Catalysed by phosphoribosylamine---glycine ligase: purD (SAAV_1039).
3) 5'-Phosphoribosylglycinamide <=> 5'-Phosphoribosyl-N-formylglycinamide. 10-Formyltetrahydrofolate + 5'-Phosphoribosylglycinamide <=> Tetrahydrofolate + 5'-Phosphoribosyl-N-formylglycinamide (R04325, EC 2.1.2.2). Catalysed by phosphoribosylglycinamide formyltransferase 1: purN (SAAV_1037).
4) 5'-Phosphoribosyl-N-formylglycinamide <=> 2-(Formamido)-N1-(5'-phosphoribosyl)acetamidine. ATP + 5'-Phosphoribosyl-N-formylglycinamide + L-Glutamine + H2O <=> ADP + Orthophosphate + 2-(Formamido)-N1-(5'-phosphoribosyl)acetamidine + L-Glutamate (R04463, EC 6.3.5.3). Catalysed by phosphoribosylformylglycinamidine synthase subunit PurS: purS (SAAV_1032); phosphoribosylformylglycinamidine synthase subunit PurQ / glutaminase: purQ (SAAV_1033); phosphoribosylformylglycinamidine synthase subunit PurL: purL (SAAV_1034).
5) 2-(Formamido)-N1-(5'-phosphoribosyl)acetamidine <=> Aminoimidazole ribotide. ATP + 2-(Formamido)-N1-(5'-phosphoribosyl)acetamidine <=> ADP + Orthophosphate + Aminoimidazole ribotide (R04208, EC 6.3.3.1). Catalysed by phosphoribosylformylglycinamidine cyclo-ligase: purM (SAAV_1036).
6) Aminoimidazole ribotide <=> 5-Carboxyamino-1-(5-phospho-D-ribosyl)imidazole. ATP + Aminoimidazole ribotide + HCO3- <=> ADP + Orthophosphate + 5-Carboxyamino-1-(5-phospho-D-ribosyl)imidazole (R07404, EC 6.3.4.18). Catalysed by 5-(carboxyamino)imidazole ribonucleotide synthase: purK (SAAV_1030).
7) 5-Carboxyamino-1-(5-phospho-D-ribosyl)imidazole <=> 1-(5-Phospho-D-ribosyl)-5-amino-4-imidazolecarboxylate (R07405, EC 5.4.99.18). Catalysed by 5-(carboxyamino)imidazole ribonucleotide mutase: purE (SAAV_1029).
8) 1-(5-Phospho-D-ribosyl)-5-amino-4-imidazolecarboxylate <=> 1-(5'-Phosphoribosyl)-5-amino-4-(N-succinocarboxamide)-imidazole. ATP + 1-(5-Phospho-D-ribosyl)-5-amino-4-imidazolecarboxylate + L-Aspartate <=> ADP + Orthophosphate + 1-(5'-Phosphoribosyl)-5-amino-4-(N-succinocarboxamide)-imidazole (R04591, EC 6.3.2.6). Catalysed by phosphoribosylaminoimidazole-succinocarboxamide synthase: purC (SAAV_1031).
9) 1-(5'-Phosphoribosyl)-5-amino-4-(N-succinocarboxamide)-imidazole <=> 1-(5'-Phosphoribosyl)-5-amino-4-imidazolecarboxamide. 1-(5'-Phosphoribosyl)-5-amino-4-(N-succinocarboxamide)-imidazole <=> Fumarate + 1-(5'-Phosphoribosyl)-5-amino-4-imidazolecarboxamide (R04559, EC 4.3.2.2). Catalysed by adenylosuccinate lyase: purB (SAAV_1974).
10) 1-(5'-Phosphoribosyl)-5-amino-4-imidazolecarboxamide <=> 1-(5'-Phosphoribosyl)-5-formamido-4-imidazolecarboxamide. 10-Formyltetrahydrofolate + 1-(5'-Phosphoribosyl)-5-amino-4-imidazolecarboxamide <=> Tetrahydrofolate + 1-(5'-Phosphoribosyl)-5-formamido-4-imidazolecarboxamide (R04560, EC 2.1.2.3). Catalysed by phosphoribosylaminoimidazolecarboxamide formyltransferase / IMP cyclohydrolase: purH (SAAV_1038).
11) 1-(5'-Phosphoribosyl)-5-formamido-4-imidazolecarboxamide <=> IMP. IMP + H2O <=> 1-(5'-Phosphoribosyl)-5-formamido-4-imidazolecarboxamide (R01127, EC 3.5.4.10). Catalysed by phosphoribosylaminoimidazolecarboxamide formyltransferase / IMP cyclohydrolase: purH.

## Reaction sequence 7
1) alpha-D-Glucose <=> alpha-D-Glucose 6-phosphate. ATP + alpha-D-Glucose <=> ADP + alpha-D-Glucose 6-phosphate (R01786, EC 2.7.1.2). Catalysed by glucokinase: glk (SAAV_1539).
2) alpha-D-Glucose 6-phosphate <=> D-Fructose 6-phosphate. Reaction R13199 (pgi), as in step 9 of reaction sequence 4.
3) D-Fructose 6-phosphate <=> D-Fructose 1,6-bisphosphate. ATP + D-Fructose 6-phosphate <=> ADP + D-Fructose 1,6-bisphosphate (R00756, EC 2.7.1.11). Catalysed by 6-phosphofructokinase 1: pfkA (SAAV_1688).
4) D-Fructose 1,6-bisphosphate <=> Glycerone phosphate + D-Glyceraldehyde 3-phosphate (R01068, EC 4.1.2.13). Catalysed by fructose-bisphosphate aldolase, class I: fdaB (SAAV_2672); fructose-bisphosphate aldolase, class II: fbaA (SAAV_2180).
5) Glycerone phosphate <=> D-Glyceraldehyde 3-phosphate. D-Glyceraldehyde 3-phosphate <=> Glycerone phosphate (R01015, EC 5.3.1.1). Catalysed by triosephosphate isomerase (TIM): tpiA (SAAV_0740).
6) D-Glyceraldehyde 3-phosphate <=> 3-Phospho-D-glyceroyl phosphate. D-Glyceraldehyde 3-phosphate + Orthophosphate + NAD+ <=> 3-Phospho-D-glyceroyl phosphate + NADH + H+ (R01061, EC 1.2.1.12, 1.2.1.59). Catalysed by glyceraldehyde 3-phosphate dehydrogenase (phosphorylating): gapA1 (SAAV_0738); glyceraldehyde-3-phosphate dehydrogenase (NAD(P)+) (phosphorylating): gapA2 (SAAV_1677). Alternatively: D-Glyceraldehyde 3-phosphate + Orthophosphate + NADP+ <=> 3-Phospho-D-glyceroyl phosphate + NADPH + H+ (R01063, EC 1.2.1.59). Catalysed by glyceraldehyde-3-phosphate dehydrogenase (NAD(P)+) (phosphorylating): gapA2.
7) 3-Phospho-D-glyceroyl phosphate <=> 3-Phospho-D-glycerate. ATP + 3-Phospho-D-glycerate <=> ADP + 3-Phospho-D-glyceroyl phosphate (R01512, EC 2.7.2.3). Catalysed by phosphoglycerate kinase: pgk (SAAV_0739).
8) 3-Phospho-D-glycerate <=> 2-Phospho-D-glycerate. 2-Phospho-D-glycerate <=> 3-Phospho-D-glycerate (R01518, EC 5.4.2.11, 5.4.2.12). Catalysed by 2,3-bisphosphoglycerate-dependent phosphoglycerate mutase: SAAV_0343, gpm (SAAV_2482); 2,3-bisphosphoglycerate-independent phosphoglycerate mutase: pgm (SAAV_0741).
9) 2-Phospho-D-glycerate <=> Phosphoenolpyruvate. 2-Phospho-D-glycerate <=> Phosphoenolpyruvate + H2O (R00658, EC 4.2.1.11). Catalysed by enolase 1/2/3: eno (SAAV_0742).
10) Phosphoenolpyruvate <=> Pyruvate. ATP + Pyruvate <=> ADP + Phosphoenolpyruvate (R00200, EC 2.7.1.40). Catalysed by pyruvate kinase: pyk (SAAV_1687).

## Reaction sequence 8 (genes listed for only part of it)
1) L-Aspartate <=> 4-Phospho-L-aspartate. ATP + L-Aspartate <=> ADP + 4-Phospho-L-aspartate (R00480, EC 2.7.2.4). Catalysed by aspartate kinase: SAAV_1306, lysC (SAAV_1376).
2) 4-Phospho-L-aspartate <=> L-Aspartate 4-semialdehyde. L-Aspartate 4-semialdehyde + Orthophosphate + NADP+ <=> 4-Phospho-L-aspartate + NADPH + H+ (R02291, EC 1.2.1.11). Catalysed by aspartate-semialdehyde dehydrogenase: asd (SAAV_1377).
3) L-Aspartate 4-semialdehyde <=> L-Homoserine. L-Homoserine + NAD+ <=> L-Aspartate 4-semialdehyde + NADH + H+ (R01773, EC 1.1.1.3). Catalysed by homoserine dehydrogenase: SAAV_1308. Alternatively: L-Homoserine + NADP+ <=> L-Aspartate 4-semialdehyde + NADPH + H+ (R01775, EC 1.1.1.3). Catalysed by homoserine dehydrogenase: SAAV_1308.
4) L-Homoserine <=> O-Succinyl-L-homoserine. Succinyl-CoA + L-Homoserine <=> CoA + O-Succinyl-L-homoserine (R01777, EC 2.3.1.46). Catalysed by homoserine O-acetyltransferase/O-succinyltransferase: SAAV_0014.
5) O-Succinyl-L-homoserine <=> L-Cystathionine. O-Succinyl-L-homoserine + L-Cysteine <=> L-Cystathionine + Succinate (R03260, EC 2.5.1.48). Catalysed by cystathionine gamma-synthase: SAAV_0327.
6) From the product of step 3: L-Homoserine <=> O-Phospho-L-homoserine. ATP + L-Homoserine <=> ADP + O-Phospho-L-homoserine (R01771, EC 2.7.1.39). Catalysed by homoserine kinase: thrB (SAAV_1310).
7) O-Phospho-L-homoserine <=> L-Cystathionine. Reaction R13363. No gene is listed for this step.
8) L-Cystathionine <=> L-Homocysteine. L-Cystathionine + H2O <=> L-Homocysteine + Ammonia + Pyruvate (R01286, EC 4.4.1.13). Catalysed by cysteine-S-conjugate beta-lyase: SAAV_0326.
9) L-Homocysteine <=> L-Methionine. 5-Methyltetrahydrofolate + L-Homocysteine <=> Tetrahydrofolate + L-Methionine (R00946, EC 2.1.1.13). Catalysed by methionine synthase / methylenetetrahydrofolate reductase (NADH): SAAV_0325. Alternatively: 5-Methyltetrahydropteroyltri-L-glutamate + L-Homocysteine <=> Tetrahydropteroyltri-L-glutamate + L-Methionine (R04405, EC 2.1.1.14). Catalysed by 5-methyltetrahydropteroyltriglutamate--homocysteine methyltransferase: metE (SAAV_0324).

## Reaction sequence 9
1) GTP <=> 2,5-Diamino-6-(5-phospho-D-ribosylamino)pyrimidin-4(3H)-one. GTP + 4 H2O <=> Formate + 2,5-Diamino-6-(5-phospho-D-ribosylamino)pyrimidin-4(3H)-one + 2 Orthophosphate (R00425, EC 3.5.4.25). Catalysed by 3,4-dihydroxy 2-butanone 4-phosphate synthase / GTP cyclohydrolase II: ribBA (SAAV_1778).
2) 2,5-Diamino-6-(5-phospho-D-ribosylamino)pyrimidin-4(3H)-one <=> 5-Amino-6-(5'-phosphoribosylamino)uracil. 2,5-Diamino-6-(5-phospho-D-ribosylamino)pyrimidin-4(3H)-one + H2O <=> 5-Amino-6-(5'-phosphoribosylamino)uracil + Ammonia (R03459, EC 3.5.4.26). Catalysed by diaminohydroxyphosphoribosylaminopyrimidine deaminase / 5-amino-6-(5-phosphoribosylamino)uracil reductase: ribD (SAAV_1780).
3) 5-Amino-6-(5'-phosphoribosylamino)uracil <=> 5-Amino-6-(5'-phospho-D-ribitylamino)uracil. 5-Amino-6-(5'-phospho-D-ribitylamino)uracil + NADP+ <=> 5-Amino-6-(5'-phosphoribosylamino)uracil + NADPH + H+ (R03458, EC 1.1.1.193). Catalysed by diaminohydroxyphosphoribosylaminopyrimidine deaminase / 5-amino-6-(5-phosphoribosylamino)uracil reductase: ribD.
4) 5-Amino-6-(5'-phospho-D-ribitylamino)uracil <=> 5-Amino-6-(1-D-ribitylamino)uracil. 5-Amino-6-(5'-phospho-D-ribitylamino)uracil + H2O <=> 5-Amino-6-(1-D-ribitylamino)uracil + Orthophosphate (R07280, EC 3.1.3.104). Catalysed by 5-amino-6-(5-phospho-D-ribitylamino)uracil phosphatase: SAAV_0932.
5) New starting compound: D-Ribulose 5-phosphate <=> L-3,4-Dihydroxybutan-2-one 4-phosphate. D-Ribulose 5-phosphate <=> L-3,4-Dihydroxybutan-2-one 4-phosphate + Formate (R07281, EC 4.1.99.12). Catalysed by 3,4-dihydroxy 2-butanone 4-phosphate synthase / GTP cyclohydrolase II: ribBA.
6) 5-Amino-6-(1-D-ribitylamino)uracil + L-3,4-Dihydroxybutan-2-one 4-phosphate <=> 6,7-Dimethyl-8-(D-ribityl)lumazine. 5-Amino-6-(1-D-ribitylamino)uracil + L-3,4-Dihydroxybutan-2-one 4-phosphate <=> 6,7-Dimethyl-8-(D-ribityl)lumazine + 2 H2O + Orthophosphate (R04457, EC 2.5.1.78). Catalysed by 6,7-dimethyl-8-ribityllumazine synthase: ribH (SAAV_1777).

Name of this pathway: Metabolic pathways - Staphylococcus aureus subsp. aureus ED98
KEGG pathway sad01100
Class: Pathway map
